# 2-Acyl-sn-glycero-3-phosphoethanolamine (N-C18:0) metabolism (SMP0692369)

Organism: Porphyromonas uenonis 60-3
Category: Metabolite Pathway / Metabolic
Propagated by homology from SMP0653520

## Description
The metabolism of 1-Acyl-sn-glycero-3-phosphoethanolamine compounds represents a tightly coordinated sequence of biosynthetic and degradative processes that connect lipid metabolism with central carbon pathways such as glycolysis. The pathway typically begins with the formation of glycerol 3-phosphate, generated through the NADPH-dependent reduction of dihydroxyacetone phosphate (DHAP) by glycerol-3-phosphate dehydrogenase, linking the lipid pathway to glycolytic intermediates. This glycerol 3-phosphate then serves as a foundational scaffold for phospholipid biosynthesis. In the first acylation step, glycerol-3-phosphate acyltransferase transfers an acyl group from a corresponding acyl-CoA (such as lauroyl-, myristoyl-, or palmitoyl-CoA) to the sn-1 position, producing a lysophosphatidic acid (LysoPA) species. A second acyl chain, typically unsaturated, is added at the sn-2 position by 1-acylglycerol-3-phosphate O-acyltransferase, forming a fully acylated phosphatidic acid (PA). This PA is then activated by CDP-diglyceride synthetase using cytidine triphosphate (CTP) to yield CDP-diacylglycerol (CDP-DG), a key intermediate in the biosynthesis of phospholipids. Through the action of phosphatidylserine synthase, L-serine is incorporated to form phosphatidylserine (PS), which is subsequently decarboxylated by phosphatidylserine decarboxylase to produce phosphatidylethanolamine (PE). This PE can then undergo N-acylation of its ethanolamine headgroup, catalyzed by phospholipase A1, which transfers an additional acyl group (often saturated) from an acyl-CoA to form 1-Acyl-sn-glycero-3-phosphoethanolamine (N-acyl-PE). At this point, the N-acyl-PE molecule may function as a membrane-associated signaling or structural lipid. However, it can also be routed back into central metabolism. Glycerophosphoryl diester phosphodiesterase hydrolyzes the compound to yield 1-acyl-sn-glycerol 3-phosphate, ethanolamine, and a proton. The liberated ethanolamine is further catabolized by ethanolamine ammonia-lyase, which converts it into acetaldehyde and ammonia. Acetaldehyde is then oxidized by acetaldehyde dehydrogenase in the presence of NAD⁺ and Coenzyme A to form acetyl-CoA, a core metabolic intermediate that feeds directly into the TCA cycle or glycolysis via the acetyl-CoA.